Cardiolipin Biosynthesis CL(11:0/17:0/22:0/25:0) (PW186671)

Organism: Homo sapiens
Category: Metabolic

Description:
Cardiolipin (CL) is an important component of the inner mitochondrial membrane where it constitutes about 20% of the total lipid composition. It is essential for the optimal function of numerous enzymes that are involved in mitochondrial energy metabolism (Wikipedia). Cardiolipin biosynthesis occurs mainly in the mitochondria, but there also exists an alternative synthesis route for CDP-diacylglycerol that takes place in the endoplasmic reticulum. This second route may supplement this pathway. All membrane-localized enzymes are coloured dark green in the image. First, dihydroxyacetone phosphate (or glycerone phosphate) from glycolysis is used by the cytosolic enzyme glycerol-3-phosphate dehydrogenase [NAD(+)] to synthesize sn-glycerol 3-phosphate. Second, the mitochondrial outer membrane enzyme glycerol-3-phosphate acyltransferase esterifies an acyl-group to the sn-1 position of sn-glycerol 3-phosphate to form 1-acyl-sn-glycerol 3-phosphate (lysophosphatidic acid or LPA). Third, the enzyme 1-acyl-sn-glycerol-3-phosphate acyltransferase converts LPA into phosphatidic acid (PA or 1,2-diacyl-sn-glycerol 3-phosphate) by esterifying an acyl-group to the sn-2 position of the glycerol backbone. PA is then transferred to the inner mitochondrial membrane to continue cardiolipin synthesis. Fourth, magnesium-dependent phosphatidate cytidylyltransferase catalyzes the conversion of PA into CDP-diacylglycerol. Fifth, CDP-diacylglycerol--glycerol-3-phosphate 3-phosphatidyltransferase synthesizes phosphatidylglycerophosphate (PGP). Sixth, phosphatidylglycerophosphatase and protein-tyrosine phosphatase dephosphorylates PGP to form phosphatidylglycerol (PG). Last, cardiolipin synthase catalyzes the synthesis of cardiolipin by transferring a phosphatidyl group from a second CDP-diacylglycerol to PG. It requires a divalent metal cation cofactor.

Reactions among these elements:
1. Dihydroxyacetone phosphate + NADH => Glycerol 3-phosphate + NAD; enzyme: Glycerol-3-phosphate dehydrogenase [NAD(+)], cytoplasmic (GPD1)

Proteins:
Glycerol-3-phosphate dehydrogenase [NAD(+)], cytoplasmic (GPD1, P21695); 1-Acyl-sn-glycerol-3-phosphate acyltransferase epsilon (AGPAT5, Q9NUQ2); Phosphatidate cytidylyltransferase 2 (CDS2, O95674); CDP-diacylglycerol--glycerol-3-phosphate 3-phosphatidyltransferase, mitochondrial (PGS1, Q32NB8); Phosphatidylglycerophosphatase and protein-tyrosine phosphatase 1 (PTPMT1, Q8WUK0); Cardiolipin synthase (CRLS1, Q9UJA2); Glycerol-3-phosphate acyltransferase

Genes in the diagram:
GPAM

Metabolites:
CDP-DG(22:0/25:0); Coenzyme A; Cytidine monophosphate; Cytidine triphosphate; Dihydroxyacetone phosphate; Glycerol 3-phosphate; Heptadecanoyl-CoA; Hydrogen Ion; NAD; NADH; PG(16:0/16:0); Phosphate; Pyrophosphate; Undecanoyl-CoA; Water

References:
PMID 16678169, PMID 21173190, PMID 22409430, PMID 18238778, PMID 16460752